A KEGG organism pathway
Organism: Streptomyces cyaneofuscatus (Prokaryotes > Bacteria > Actinomycetota > Streptomyces) (part 7 of 9)
Derived from the reference map by orthology, which does not show that the pathway is active here.

Further reactions
Enolpyruvoyl-2-diphospho-5'-guanosine <=> Dehydro coenzyme F420-0. Enolpyruvoyl-2-diphospho-5'-guanosine + 7,8-Didemethyl-8-hydroxy-5-deazariboflavin <=> GMP + Dehydro coenzyme F420-0 (R12648, EC 2.7.8.28). Catalysed by LPPG:FO 2-phospho-L-lactate transferase: cofD.
Dehydro coenzyme F420-0 <=> Coenzyme F420-0. Coenzyme F420-0 + FMN <=> Dehydro coenzyme F420-0 + Reduced FMN (R12720, EC 1.3.8.17). Catalysed by dehydro coenzyme F420 reductase / coenzyme F420-0:L-glutamate ligase / coenzyme F420-1:gamma-L-glutamate ligase: R2B67_22610.
Oxaloacetate <=> L-Aspartate. L-Aspartate + H2O + Oxygen <=> Oxaloacetate + Ammonia + Hydrogen peroxide (R00357, EC 1.4.3.16). Catalysed by L-aspartate oxidase: R2B67_20325.
2-Oxoglutarate <=> Succinyl-CoA. 2-Oxoglutarate + CoA + NAD+ <=> Succinyl-CoA + CO2 + NADH + H+ (R08549, EC 1.2.1.105). Catalysed by dihydrolipoyl dehydrogenase: lpdA; multifunctional 2-oxoglutarate metabolism enzyme: R2B67_10100.
D-Glutamate <=> D-Glutamine. D-Glutamine + H2O <=> D-Glutamate + Ammonia (R01579, EC 3.5.1.2). Catalysed by glutaminase: R2B67_02145, R2B67_25810, glsA; phosphoribosylformylglycinamidine synthase subunit PurQ / glutaminase: purQ.
trans,trans-Farnesyl diphosphate <=> (1E,4S,5E,7R)-Germacra-1(10),5-dien-11-ol. trans,trans-Farnesyl diphosphate + H2O <=> (1E,4S,5E,7R)-Germacra-1(10),5-dien-11-ol + Diphosphate (R07647, EC 4.2.3.22). Catalysed by germacradienol/geosmin synthase: R2B67_35190.
2-Methylpropanoyl-CoA <=> 2-Methylprop-2-enoyl-CoA. 2-Methylpropanoyl-CoA + Acceptor <=> 2-Methylprop-2-enoyl-CoA + Reduced acceptor (R02661, EC 1.3.8.5, 1.3.8.7). Catalysed by acyl-CoA dehydrogenase: R2B67_06490, R2B67_30200, R2B67_33205; short-chain 2-methylacyl-CoA dehydrogenase: R2B67_24035.
2-Methylprop-2-enoyl-CoA <=> (S)-3-Hydroxyisobutyryl-CoA. 2-Methylprop-2-enoyl-CoA + H2O <=> (S)-3-Hydroxyisobutyryl-CoA (R04224, EC 4.2.1.17). Catalysed by enoyl-CoA hydratase: R2B67_04725, R2B67_09275; 3-hydroxyacyl-CoA dehydrogenase / enoyl-CoA hydratase / 3-hydroxybutyryl-CoA epimerase: R2B67_03465.
(S)-3-Hydroxyisobutyrate <=> (S)-Methylmalonate semialdehyde. (S)-3-Hydroxyisobutyrate + NAD+ <=> (S)-Methylmalonate semialdehyde + NADH + H+ (R05066, EC 1.1.1.31). Catalysed by 3-hydroxyisobutyrate dehydrogenase: mmsB (R2B67_04720).
(S)-Methylmalonate semialdehyde <=> Propanoyl-CoA. (S)-Methylmalonate semialdehyde + CoA + NAD+ <=> Propanoyl-CoA + CO2 + NADH + H+ (R00935, EC 1.2.1.27). Catalysed by malonate-semialdehyde dehydrogenase (acetylating) / methylmalonate-semialdehyde dehydrogenase: R2B67_04705, mmsA.
(S)-Methylmalonate semialdehyde <=> Methylmalonate. (S)-Methylmalonate semialdehyde + NAD+ + H2O <=> Methylmalonate + NADH + H+ (R03869, EC 1.2.1.3). Catalysed by aldehyde dehydrogenase (NAD+): R2B67_12420, R2B67_20125, R2B67_20765, R2B67_26860, R2B67_30080, R2B67_31365.
(S)-Methylmalonate semialdehyde <=> L-3-Aminoisobutanoate. L-3-Aminoisobutanoate + 2-Oxoglutarate <=> (S)-Methylmalonate semialdehyde + L-Glutamate (R04188, EC 2.6.1.22). Catalysed by 4-aminobutyrate aminotransferase / (S)-3-amino-2-methylpropionate transaminase / 5-aminovalerate transaminase: gabT.
2-Methylpropanoyl-CoA <=> [Dihydrolipoyllysine-residue (2-methylpropanoyl)transferase] S-(2-methylpropanoyl)dihydrolipoyllysine. 2-Methylpropanoyl-CoA + Enzyme N6-(dihydrolipoyl)lysine <=> CoA + [Dihydrolipoyllysine-residue (2-methylpropanoyl)transferase] S-(2-methylpropanoyl)dihydrolipoyllysine (R02662, EC 2.3.1.168). Catalysed by 2-oxoisovalerate dehydrogenase E2 component (dihydrolipoyl transacylase): R2B67_18255, R2B67_18340.
Phenylpyruvate <=> 2-Hydroxyphenylacetate. Phenylpyruvate + Oxygen <=> 2-Hydroxyphenylacetate + CO2 (R01372, EC 1.13.11.27). Catalysed by 4-hydroxyphenylpyruvate dioxygenase: hppD.
2-Phenylacetamide <=> Phenylacetic acid. 2-Phenylacetamide + H2O <=> Phenylacetic acid + Ammonia (R02540, EC 3.5.1.4). Catalysed by amidase: R2B67_04780, R2B67_16350.
Maleylpyruvate <=> 3-Fumarylpyruvate (R03868, EC 5.2.1.4). Catalysed by maleylpyruvate isomerase: R2B67_28795.
L-Phenylalanine <=> 2-Phenylacetamide. L-Phenylalanine + Oxygen <=> 2-Phenylacetamide + CO2 (R00698, EC 1.11.1.21). Catalysed by catalase-peroxidase: katG (R2B67_32910).
L-Tyrosine + 3,4-Dihydroxy-L-phenylalanine <=> Dopaquinone. 3,4-Dihydroxy-L-phenylalanine + L-Tyrosine + Oxygen <=> Dopaquinone + 3,4-Dihydroxy-L-phenylalanine + H2O (R02078, EC 1.14.18.1). Catalysed by tyrosinase: R2B67_01595, R2B67_34505.
Novobiocic acid <=> Demethyldecarbamoylnovobiocin. Novobiocic acid + dTDP-5-dimethyl-L-lyxose <=> Demethyldecarbamoylnovobiocin + dTDP (R06770, EC 2.4.1.302). Catalysed by L-demethylnoviosyl transferase: R2B67_24655, R2B67_24840.
4-Hydroxyphenylacetate <=> 3,4-Dihydroxyphenylacetate. 4-Hydroxyphenylacetate + Oxygen + NADH + H+ <=> 3,4-Dihydroxyphenylacetate + NAD+ + H2O (R02698, EC 1.14.14.9). Catalysed by anthranilate 3-monooxygenase (FAD) / 4-hydroxyphenylacetate 3-monooxygenase: R2B67_12015.
Mandelonitrile <=> Prunasin. Prunasin + H2O <=> Mandelonitrile + D-Glucose (R02558, EC 3.2.1.21). Catalysed by beta-glucosidase: R2B67_08690, R2B67_14930, R2B67_26500; beta-glucosidase: R2B67_02565, R2B67_05735, R2B67_08695, R2B67_11205, R2B67_15555, R2B67_23875.
Prunasin <=> Amygdalin. Prunasin + D-Glucose <=> Amygdalin + H2O (R02985, EC 3.2.1.21). Catalysed by beta-glucosidase: R2B67_08690, R2B67_14930, R2B67_26500; beta-glucosidase: R2B67_02565, R2B67_05735, R2B67_08695, R2B67_11205, R2B67_15555, R2B67_23875.
Quercetin <=> Isoquercitrin. Isoquercitrin + H2O <=> Quercetin + beta-D-Glucose (R13065, EC 3.2.1.21). Catalysed by beta-glucosidase: R2B67_08690, R2B67_14930, R2B67_26500; beta-glucosidase: R2B67_02565, R2B67_05735, R2B67_08695, R2B67_11205, R2B67_15555, R2B67_23875.
4-Coumaryl alcohol <=> p-Hydroxyphenyl lignin (R04007, EC 1.11.1.21). Catalysed by catalase-peroxidase: katG.
Coniferyl alcohol <=> Guaiacyl lignin (R02596, EC 1.11.1.21). Catalysed by catalase-peroxidase: katG.
Sinapyl alcohol <=> Syringyl lignin (R03919, EC 1.11.1.21). Catalysed by catalase-peroxidase: katG.
Itaconate <=> Itaconyl-CoA. ATP + Itaconate + CoA <=> ADP + Orthophosphate + Itaconyl-CoA (R02404, EC 6.2.1.5). Catalysed by succinyl-CoA synthetase alpha subunit: sucD; succinyl-CoA synthetase beta subunit: sucC.
2-Deoxy-5-keto-D-gluconic acid 6-phosphate <=> 2-Deoxy-5-keto-D-gluconic acid. 2-Deoxy-5-keto-D-gluconic acid + ATP <=> 2-Deoxy-5-keto-D-gluconic acid 6-phosphate + ADP (R05661, EC 2.7.1.92). Catalysed by 5-dehydro-2-deoxygluconokinase: iolC (R2B67_24530).
D-Fructose 6-phosphate <=> D-Fructose 1,6-bisphosphate. Diphosphate + D-Fructose 6-phosphate <=> Orthophosphate + D-Fructose 1,6-bisphosphate (R00764, EC 2.7.1.90). Catalysed by ATP-dependent phosphofructokinase / diphosphate-dependent phosphofructokinase: R2B67_09460, R2B67_32400.
D-Ribulose 5-phosphate <=> D-Ribitol 5-phosphate. D-Ribitol 5-phosphate + NADP+ <=> D-Ribulose 5-phosphate + NADPH + H+ (R01525, EC 1.1.1.405). Catalysed by ribitol-5-phosphate 2-dehydrogenase (NADP+) / D-ribitol-5-phosphate cytidylyltransferase: R2B67_25335.
GTP <=> Guanosine 3'-diphosphate 5'-triphosphate. ATP + GTP <=> AMP + Guanosine 3'-diphosphate 5'-triphosphate (R00429, EC 2.7.6.5). Catalysed by GTP diphosphokinase / guanosine-3',5'-bis(diphosphate) 3'-diphosphatase: R2B67_07410, R2B67_31140.
Guanosine 3'-diphosphate 5'-triphosphate <=> Guanosine 3',5'-bis(diphosphate). Guanosine 3'-diphosphate 5'-triphosphate + H2O <=> Guanosine 3',5'-bis(diphosphate) + Orthophosphate (R03409, EC 3.6.1.11, 3.6.1.40). Catalysed by exopolyphosphatase / guanosine-5'-triphosphate,3'-diphosphate pyrophosphatase: R2B67_20440, R2B67_22215.
Guanosine 3',5'-bis(diphosphate) <=> GDP. Guanosine 3',5'-bis(diphosphate) + H2O <=> GDP + Diphosphate (R00336, EC 3.1.7.2). Catalysed by GTP diphosphokinase / guanosine-3',5'-bis(diphosphate) 3'-diphosphatase: R2B67_07410, R2B67_31140.
GDP <=> GTP. GTP + Pyruvate <=> GDP + Phosphoenolpyruvate (R00430, EC 2.7.1.40). Catalysed by pyruvate kinase: pyk.
GTP <=> 3',5'-Cyclic GMP. GTP <=> 3',5'-Cyclic GMP + Diphosphate (R00434, EC 4.6.1.1). Catalysed by adenylate cyclase: R2B67_12330, R2B67_23625; adenylate cyclase, class 2: R2B67_16905.
Guanine <=> GMP. GMP + Diphosphate <=> Guanine + 5-Phospho-alpha-D-ribose 1-diphosphate (R01229, EC 2.4.2.8). Catalysed by hypoxanthine phosphoribosyltransferase: hpt (R2B67_20205).
Xanthine <=> Xanthosine 5'-phosphate. Xanthosine 5'-phosphate + Diphosphate <=> Xanthine + 5-Phospho-alpha-D-ribose 1-diphosphate (R02142, EC 2.4.2.8). Catalysed by hypoxanthine phosphoribosyltransferase: hpt.
Xanthosine 5'-phosphate <=> Xanthosine. Xanthosine 5'-phosphate + H2O <=> Xanthosine + Orthophosphate (R02719, EC 3.1.3.5). Catalysed by 5'-nucleotidase: R2B67_16385; 5'-nucleotidase: R2B67_23670.
Xanthosine <=> Xanthine. Xanthosine + Orthophosphate <=> Xanthine + alpha-D-Ribose 1-phosphate (R02297, EC 2.4.2.1). Catalysed by purine-nucleoside phosphorylase: R2B67_12400.
dGTP <=> dGMP. dGTP + H2O <=> dGMP + Diphosphate (R01855, EC 3.6.1.-). Catalysed by XTP/dITP diphosphohydrolase: rdgB (R2B67_23305).
dGTP <=> Deoxyguanosine. dGTP + H2O <=> Deoxyguanosine + Triphosphate (R01856, EC 3.1.5.1). Catalysed by dGTPase: R2B67_26030.
Deoxyguanosine <=> dGMP. dGMP + H2O <=> Deoxyguanosine + Orthophosphate (R01968, EC 3.1.3.5). Catalysed by 5'-nucleotidase: R2B67_16385; 5'-nucleotidase: R2B67_23670.
Deoxyguanosine <=> Guanine. Deoxyguanosine + Orthophosphate <=> Guanine + 2-Deoxy-D-ribose 1-phosphate (R01969, EC 2.4.2.1). Catalysed by purine-nucleoside phosphorylase: R2B67_12400.
Tetrahydrofolate <=> 10-Formyltetrahydrofolate. 10-Formyltetrahydrofolate + H2O <=> Formate + Tetrahydrofolate (R00944, EC 3.5.1.10). Catalysed by formyltetrahydrofolate deformylase: purU (R2B67_14455).
Folinic acid <=> 5,10-Methenyltetrahydrofolate. ATP + Folinic acid + H+ <=> ADP + Orthophosphate + 5,10-Methenyltetrahydrofolate (R02301, EC 6.3.3.2). Catalysed by 5-formyltetrahydrofolate cyclo-ligase: R2B67_21435.
Tetrahydrofolate <=> 10-Formyltetrahydrofolate. L-Methionyl-tRNA + 10-Formyltetrahydrofolate <=> Tetrahydrofolate + N-Formylmethionyl-tRNA (R03940, EC 2.1.2.9). Catalysed by methionyl-tRNA formyltransferase: R2B67_02055, fmt (R2B67_31335).
Tetrahydrofolate <=> 5,10-Methenyltetrahydrofolate. 5'-Phosphoribosylglycinamide + 5,10-Methenyltetrahydrofolate + H2O <=> 5'-Phosphoribosyl-N-formylglycinamide + Tetrahydrofolate (R04326, EC 2.1.2.2). Catalysed by phosphoribosylglycinamide formyltransferase 1: purN.
L-Methionine <=> Methanethiol. O-Acetyl-L-homoserine + Methanethiol <=> L-Methionine + Acetate (R00651, EC 2.5.1.49). Catalysed by O-acetylhomoserine (thiol)-lyase: R2B67_06435, R2B67_34265.
Thiosulfate <=> Sulfite. Thiosulfate + Cyanide ion <=> Sulfite + Thiocyanate (R01931, EC 2.8.1.1). Catalysed by thiosulfate/3-mercaptopyruvate sulfurtransferase: R2B67_07155, R2B67_16195.
Adenylyl sulfate <=> P1,P4-Bis(5'-adenosyl)tetraphosphate. Adenylyl sulfate + ATP <=> Sulfate + P1,P4-Bis(5'-adenosyl)tetraphosphate (R01618, EC 2.7.7.53). Catalysed by ATP adenylyltransferase: R2B67_31055.
AMP <=> Adenosine. ATP + Adenosine <=> ADP + AMP (R00185, EC 2.7.1.20). Catalysed by adenosine kinase: R2B67_06310, R2B67_27755.
Adenosine <=> Adenine. Adenosine + Orthophosphate <=> Adenine + alpha-D-Ribose 1-phosphate (R01561, EC 2.4.2.1). Catalysed by purine-nucleoside phosphorylase: R2B67_12400; purine-nucleoside/S-methyl-5'-thioadenosine phosphorylase / adenosine deaminase: pgeF.
AMP <=> Adenine. AMP + Diphosphate <=> Adenine + 5-Phospho-alpha-D-ribose 1-diphosphate (R00190, EC 2.4.2.7). Catalysed by adenine phosphoribosyltransferase: R2B67_31135.
P1,P4-Bis(5'-adenosyl)tetraphosphate <=> ADP. ADP + ATP <=> Orthophosphate + P1,P4-Bis(5'-adenosyl)tetraphosphate (R00126, EC 2.7.7.53). Catalysed by ATP adenylyltransferase: R2B67_31055.
ATP <=> 3',5'-Cyclic AMP. ATP <=> 3',5'-Cyclic AMP + Diphosphate (R00089, EC 4.6.1.1). Catalysed by adenylate cyclase: R2B67_12330, R2B67_23625; adenylate cyclase, class 2: R2B67_16905.
3',5'-Cyclic AMP <=> AMP. 3',5'-Cyclic AMP + H2O <=> AMP (R00191, EC 3.1.4.53). Catalysed by 3',5'-cyclic-AMP phosphodiesterase: R2B67_14025.
dATP <=> dADP. dATP + Pyruvate <=> dADP + Phosphoenolpyruvate (R01138, EC 2.7.1.40). Catalysed by pyruvate kinase: pyk.
dADP <=> dAMP. ATP + dAMP <=> ADP + dADP (R01547, EC 2.7.4.3). Catalysed by adenylate kinase: R2B67_13370.
dAMP <=> Deoxyadenosine. dAMP + H2O <=> Deoxyadenosine + Orthophosphate (R02088, EC 3.1.3.5). Catalysed by 5'-nucleotidase: R2B67_16385; 5'-nucleotidase: R2B67_23670.
Deoxyadenosine <=> Deoxyinosine. Deoxyadenosine + H2O <=> Deoxyinosine + Ammonia (R02556, EC 3.5.4.4). Catalysed by adenosine deaminase: R2B67_01770, R2B67_12490, R2B67_13575.
Deoxyadenosine <=> Adenine. Deoxyadenosine + Orthophosphate <=> Adenine + 2-Deoxy-D-ribose 1-phosphate (R02557, EC 2.4.2.1). Catalysed by purine-nucleoside phosphorylase: R2B67_12400.
Dimethyl sulfone <=> Methanesulfonic acid. Dimethyl sulfone + 2 Reduced FMN + 2 Oxygen <=> Methanesulfonic acid + Formaldehyde + 2 FMN + 2 H2O (R10203, EC 1.14.14.35). Catalysed by dimethylsulfone monooxygenase: sfnG (R2B67_29075).
Methanesulfonic acid <=> Sulfite. Methanesulfonic acid + Reduced FMN + Oxygen <=> FMN + Sulfite + H2O + Formaldehyde (R10206, EC 1.14.14.34, 1.14.14.5). Catalysed by FMN reductase: ssuE (R2B67_01775), R2B67_18520, ssuE (R2B67_29085); alkanesulfonate monooxygenase: R2B67_03550, R2B67_29095, R2B67_32550.
L-Methionine <=> Methanethiol. L-Methionine + H2O <=> Methanethiol + Ammonia + 2-Oxobutanoate (R00654, EC 4.4.1.11). Catalysed by methionine-gamma-lyase: R2B67_32140.
Cob(I)yrinate a,c diamide <=> Adenosyl cobyrinate a,c diamide. Cob(I)yrinate a,c diamide + ATP <=> Adenosyl cobyrinate a,c diamide + Triphosphate (R05220, EC 2.5.1.17). Catalysed by cob(I)alamin adenosyltransferase: R2B67_09710; cob(I)alamin adenosyltransferase: cobO.
1-(5'-Phosphoribosyl)-5-amino-4-imidazolecarboxamide <=> 5-Amino-4-imidazolecarboxyamide. 1-(5'-Phosphoribosyl)-5-amino-4-imidazolecarboxamide + Diphosphate <=> 5-Amino-4-imidazolecarboxyamide + 5-Phospho-alpha-D-ribose 1-diphosphate (R04378, EC 2.4.2.7). Catalysed by adenine phosphoribosyltransferase: R2B67_31135.
Hypoxanthine <=> Adenine. Adenine + H2O <=> Hypoxanthine + Ammonia (R01244, EC 3.5.4.2). Catalysed by adenine deaminase: R2B67_25580.
Hypoxanthine <=> Deoxyinosine. Deoxyinosine + Orthophosphate <=> Hypoxanthine + 2-Deoxy-D-ribose 1-phosphate (R02748, EC 2.4.2.1). Catalysed by purine-nucleoside phosphorylase: R2B67_12400.
IMP <=> Hypoxanthine. IMP + Diphosphate <=> Hypoxanthine + 5-Phospho-alpha-D-ribose 1-diphosphate (R01132, EC 2.4.2.8). Catalysed by hypoxanthine phosphoribosyltransferase: hpt.
IMP <=> GMP. IMP + Ammonia + NADP+ <=> GMP + NADPH + H+ (R01134, EC 1.7.1.7). Catalysed by GMP reductase: R2B67_31360.
Dimethylallyl diphosphate <=> tRNA containing 6-isopentenyladenosine. Dimethylallyl diphosphate + tRNA adenine <=> Diphosphate + tRNA containing 6-isopentenyladenosine (R01122, EC 2.5.1.75). Catalysed by tRNA dimethylallyltransferase: miaA (R2B67_07425).
3-Methyl-2-oxobutanoic acid <=> L-Valine. L-Valine + Pyruvate <=> 3-Methyl-2-oxobutanoic acid + L-Alanine (R01215, EC 2.6.1.66). Catalysed by alanine-synthesizing transaminase: R2B67_11905, R2B67_28715.
3-Methyl-2-oxobutanoic acid <=> L-Valine. L-Valine + H2O + NAD+ <=> 3-Methyl-2-oxobutanoic acid + Ammonia + NADH + H+ (R01434, EC 1.4.1.23). Catalysed by valine dehydrogenase (NAD+): R2B67_16775.
3-Methyl-2-oxobutanoic acid <=> [Dihydrolipoyllysine-residue (2-methylpropanoyl)transferase] S-(2-methylpropanoyl)dihydrolipoyllysine. 3-Methyl-2-oxobutanoic acid + Enzyme N6-(lipoyl)lysine <=> [Dihydrolipoyllysine-residue (2-methylpropanoyl)transferase] S-(2-methylpropanoyl)dihydrolipoyllysine + CO2 (R01701, EC 1.2.4.4). Catalysed by 2-oxoisovalerate dehydrogenase E1 component subunit alpha: pdhA; 2-oxoisovalerate dehydrogenase E1 component subunit beta: R2B67_18250, R2B67_18335.
2-Oxobutanoate <=> 2-(alpha-Hydroxypropyl)thiamine diphosphate. 2-Oxobutanoate + Thiamin diphosphate <=> 2-(alpha-Hydroxypropyl)thiamine diphosphate + CO2 (R10996, EC 1.2.4.4). Catalysed by 2-oxoisovalerate dehydrogenase E1 component subunit alpha: pdhA; 2-oxoisovalerate dehydrogenase E1 component subunit beta: R2B67_18250, R2B67_18335.
2-(alpha-Hydroxypropyl)thiamine diphosphate <=> Enzyme N6-(S-propyldihydrolipoyl)lysine. 2-(alpha-Hydroxypropyl)thiamine diphosphate + Enzyme N6-(lipoyl)lysine <=> Enzyme N6-(S-propyldihydrolipoyl)lysine + Thiamin diphosphate (R10997, EC 1.2.4.4). Catalysed by 2-oxoisovalerate dehydrogenase E1 component subunit alpha: pdhA; 2-oxoisovalerate dehydrogenase E1 component subunit beta: R2B67_18250, R2B67_18335.
(S)-3-Methyl-2-oxopentanoic acid <=> [Dihydrolipoyllysine-residue (2-methylpropanoyl)transferase] S-(2-methylbutanoyl)dihydrolipoyllysine. (S)-3-Methyl-2-oxopentanoic acid + Enzyme N6-(lipoyl)lysine <=> [Dihydrolipoyllysine-residue (2-methylpropanoyl)transferase] S-(2-methylbutanoyl)dihydrolipoyllysine + CO2 (R04225, EC 1.2.4.4). Catalysed by 2-oxoisovalerate dehydrogenase E1 component subunit alpha: pdhA; 2-oxoisovalerate dehydrogenase E1 component subunit beta: R2B67_18250, R2B67_18335.
(S)-2-Methylbutanoyl-CoA <=> [Dihydrolipoyllysine-residue (2-methylpropanoyl)transferase] S-(2-methylbutanoyl)dihydrolipoyllysine. (S)-2-Methylbutanoyl-CoA + Enzyme N6-(dihydrolipoyl)lysine <=> CoA + [Dihydrolipoyllysine-residue (2-methylpropanoyl)transferase] S-(2-methylbutanoyl)dihydrolipoyllysine (R03174, EC 2.3.1.168). Catalysed by 2-oxoisovalerate dehydrogenase E2 component (dihydrolipoyl transacylase): R2B67_18255, R2B67_18340.
alpha-D-Glucose <=> D-Fructose (R00878, EC 5.3.1.5). Catalysed by xylose isomerase: xylA (R2B67_03880).
D-Fructose <=> D-Fructose 6-phosphate. ATP + D-Fructose <=> ADP + D-Fructose 6-phosphate (R00760, EC 2.7.1.4). Catalysed by fructokinase: R2B67_34200.
D-Fructose 1-phosphate <=> Glycerone phosphate. D-Fructose 1-phosphate <=> Glycerone phosphate + D-Glyceraldehyde (R02568, EC 4.1.2.13). Catalysed by fructose-bisphosphate aldolase, class II: R2B67_00575, fbaA.
D-Fructose 1-phosphate <=> D-Fructose 1,6-bisphosphate. ATP + D-Fructose 1-phosphate <=> ADP + D-Fructose 1,6-bisphosphate (R13203, EC 2.7.1.56). Catalysed by 1-phosphofructokinase: pfkB (R2B67_35300).
D-Fructose <=> D-Fructose 1-phosphate. Protein N(pi)-phospho-L-histidine + D-Fructose <=> Protein histidine + D-Fructose 1-phosphate (R03232, EC 2.7.1.202). Catalysed by fructose PTS system EIIBC or EIIC component: R2B67_35295.
alpha-D-Glucose <=> beta-D-Glucose (R01602, EC 5.1.3.3). Catalysed by aldose 1-epimerase: R2B67_19250, R2B67_34080.
beta-D-Glucose <=> beta-D-Glucose 6-phosphate. ATP + beta-D-Glucose <=> ADP + beta-D-Glucose 6-phosphate (R01600, EC 2.7.1.2). Catalysed by glucokinase: R2B67_04930, R2B67_15725, R2B67_27890, R2B67_33625.
beta-D-Glucose <=> beta-D-Glucose 6-phosphate. Polyphosphate + beta-D-Glucose <=> Polyphosphate + beta-D-Glucose 6-phosphate (R02187, EC 2.7.1.63). Catalysed by polyphosphate glucokinase: R2B67_11545.
alpha-D-Glucose 6-phosphate <=> alpha-D-Glucose. Protein N(pi)-phospho-L-histidine + D-Glucose <=> Protein histidine + alpha-D-Glucose 6-phosphate (R02738, EC 2.7.1.199). Catalysed by sugar PTS system EIIA component: R2B67_31735.
CTP <=> CMP. CTP + H2O <=> CMP + Diphosphate (R00515, EC 3.6.1.-). Catalysed by nucleoside triphosphate pyrophosphatase: R2B67_12355.
CMP <=> Cytidine. CMP + H2O <=> Cytidine + Orthophosphate (R00511, EC 3.1.3.5). Catalysed by 5'-nucleotidase: R2B67_16385; 5'-nucleotidase: R2B67_23670.
Cytidine <=> Uridine. Cytidine + H2O <=> Uridine + Ammonia (R01878, EC 3.5.4.5). Catalysed by cytidine deaminase: R2B67_12545.
Uracil <=> Cytosine. Cytosine + H2O <=> Uracil + Ammonia (R00974, EC 3.5.4.1). Catalysed by cytosine/creatinine deaminase: R2B67_13620.
Uracil <=> Pseudouridine 5'-phosphate. Uracil + D-Ribose 5-phosphate <=> Pseudouridine 5'-phosphate + H2O (R01055, EC 4.2.1.70). Catalysed by pseudouridylate synthase: R2B67_28735.
CMP <=> Cytidine. ATP + Cytidine <=> ADP + CMP (R00513, EC 2.7.1.48). Catalysed by uridine kinase: R2B67_12435, R2B67_14565.
CMP <=> Cytidine. UTP + Cytidine <=> UDP + CMP (R00516). Catalysed by uridine kinase: R2B67_12435, R2B67_14565.
CMP <=> Cytidine. GTP + Cytidine <=> GDP + CMP (R00517, EC 2.7.1.48). Catalysed by uridine kinase: R2B67_12435, R2B67_14565.
CMP <=> Cytidine. dATP + Cytidine <=> dADP + CMP (R01548). Catalysed by uridine kinase: R2B67_12435, R2B67_14565.
CMP <=> Cytidine. dGTP + Cytidine <=> dGDP + CMP (R02091). Catalysed by uridine kinase: R2B67_12435, R2B67_14565.
CMP <=> Cytidine. dCTP + Cytidine <=> dCDP + CMP (R02371). Catalysed by uridine kinase: R2B67_12435, R2B67_14565.
CMP <=> Cytidine. dUTP + Cytidine <=> dUDP + CMP (R02372). Catalysed by uridine kinase: R2B67_12435, R2B67_14565.
CDP <=> CMP. ATP + CMP <=> ADP + CDP (R00512, EC 2.7.4.25). Catalysed by CMP/dCMP kinase: cmk (R2B67_29775).
dCTP <=> dUTP. dCTP + H2O <=> dUTP + Ammonia (R02325, EC 3.5.4.13). Catalysed by dCTP deaminase: dcd (R2B67_19135).
dUDP <=> dUMP. ATP + dUMP <=> ADP + dUDP (R02098, EC 2.7.4.9). Catalysed by dTMP kinase: R2B67_16915, tmk.
D-Proline <=> 1-Pyrroline-2-carboxylate. D-Proline + Oxygen <=> 1-Pyrroline-2-carboxylate + Hydrogen peroxide (R02894, EC 1.4.3.3). Catalysed by D-amino-acid oxidase: R2B67_03435.
L-Serine <=> Dehydroalanine. L-Serine <=> Dehydroalanine + H2O (R00590, EC 4.3.1.17). Catalysed by L-serine dehydratase: R2B67_09060.
L-Serine <=> L-Cysteine. L-Serine + Hydrogen sulfide <=> L-Cysteine + H2O (R00891, EC 4.2.1.22). Catalysed by cystathionine beta-synthase: R2B67_06290, R2B67_22285.
L-Serine <=> 5,10-Methylenetetrahydromethanopterin. L-Serine + 5,6,7,8-Tetrahydromethanopterin <=> 5,10-Methylenetetrahydromethanopterin + Glycine + H2O (R09099, EC 2.1.2.1). Catalysed by glycine hydroxymethyltransferase: glyA.
D-Glycerate <=> 2-Hydroxy-3-oxopropanoate. D-Glycerate + NAD+ <=> 2-Hydroxy-3-oxopropanoate + NADH + H+ (R01745, EC 1.1.1.60). Catalysed by 2-hydroxy-3-oxopropionate reductase: R2B67_05185.
D-Glycerate <=> 2-Hydroxy-3-oxopropanoate. D-Glycerate + NADP+ <=> 2-Hydroxy-3-oxopropanoate + NADPH + H+ (R01747, EC 1.1.1.60). Catalysed by 2-hydroxy-3-oxopropionate reductase: R2B67_05185.
Chitin <=> N-Acetyl-D-glucosamine. Chitin + H2O <=> N-Acetyl-D-glucosamine + Chitin (R01206, EC 3.2.1.14). Catalysed by chitinase: R2B67_09730, R2B67_11430, R2B67_31435, R2B67_31560, R2B67_35115.
Chitin <=> Chitobiose. Chitin + H2O <=> Chitobiose + Chitin (R02334, EC 3.2.1.14). Catalysed by chitinase: R2B67_09730, R2B67_11430, R2B67_31435, R2B67_31560, R2B67_35115.
Chitobiose <=> N-Acetyl-D-glucosamine. Chitobiose + H2O <=> 2 N-Acetyl-D-glucosamine (R00022, EC 3.2.1.52). Catalysed by beta-N-acetylhexosaminidase: R2B67_10370, R2B67_24295; hexosaminidase: R2B67_05170, R2B67_12655, R2B67_23050, R2B67_23960.
Uroporphyrinogen I <=> Coproporphyrinogen I. Uroporphyrinogen I <=> Coproporphyrinogen I + 4 CO2 (R04972, EC 4.1.1.37). Catalysed by uroporphyrinogen decarboxylase: hemE.
Protoporphyrin <=> Magnesium protoporphyrin. ATP + Protoporphyrin + Magnesium cation + H2O <=> ADP + Orthophosphate + Magnesium protoporphyrin + 2 H+ (R03877, EC 6.6.1.1). Catalysed by magnesium chelatase subunit D: R2B67_29235.
Heme <=> Heme O. Heme + H2O + trans,trans-Farnesyl diphosphate <=> Heme O + Diphosphate (R07411, EC 2.5.1.141). Catalysed by heme o synthase: R2B67_28920.
Heme O <=> Heme A. Heme O + H2O + 2 Acceptor <=> Heme A + 2 Reduced acceptor (R07412, EC 1.17.99.9). Catalysed by heme a synthase: R2B67_28930.
Heme <=> Biliverdin. Heme + 6 Reduced ferredoxin + 3 Oxygen + 6 H+ <=> Biliverdin + Fe2+ + CO + 6 Oxidized ferredoxin + 3 H2O (R11579, EC 1.14.15.20). Catalysed by heme oxygenase (biliverdin-producing, ferredoxin): R2B67_27160.
Hydroxyproline <=> L-1-Pyrroline-3-hydroxy-5-carboxylate. Hydroxyproline + NAD+ <=> L-1-Pyrroline-3-hydroxy-5-carboxylate + NADH + H+ (R03291, EC 1.5.1.2). Catalysed by pyrroline-5-carboxylate reductase: proC.
Hydroxyproline <=> L-1-Pyrroline-3-hydroxy-5-carboxylate. Hydroxyproline + NADP+ <=> L-1-Pyrroline-3-hydroxy-5-carboxylate + NADPH + H+ (R03293, EC 1.5.1.2). Catalysed by pyrroline-5-carboxylate reductase: proC.
L-Proline <=> D-Proline (R01255, EC 5.1.1.4). Catalysed by proline racemase: R2B67_06670.
alpha-D-Ribose 1-phosphate <=> D-Ribose 5-phosphate (R01057, EC 5.4.2.2). Catalysed by phosphoglucomutase: pgm.
UMP <=> UTP. UTP + H2O <=> UMP + Diphosphate (R00662, EC 3.6.1.-). Catalysed by nucleoside triphosphate pyrophosphatase: R2B67_12355.
UMP <=> Uridine. UMP + H2O <=> Uridine + Orthophosphate (R00963, EC 3.1.3.5). Catalysed by 5'-nucleotidase: R2B67_16385; 5'-nucleotidase: R2B67_23670.
UMP <=> Uracil. UMP + Diphosphate <=> Uracil + 5-Phospho-alpha-D-ribose 1-diphosphate (R00966, EC 2.4.2.9). Catalysed by uracil phosphoribosyltransferase: upp (R2B67_17180); pyrimidine operon attenuation protein / uracil phosphoribosyltransferase: pyrR (R2B67_31260).
UMP <=> Uridine. UTP + Uridine <=> UDP + UMP (R00967). Catalysed by uridine kinase: R2B67_12435, R2B67_14565.
UMP <=> Uridine. GTP + Uridine <=> GDP + UMP (R00968, EC 2.7.1.48). Catalysed by uridine kinase: R2B67_12435, R2B67_14565.
UMP <=> Uridine. ITP + Uridine <=> IDP + UMP (R00970). Catalysed by uridine kinase: R2B67_12435, R2B67_14565.
UMP <=> Uridine. dGTP + Uridine <=> dGDP + UMP (R01880). Catalysed by uridine kinase: R2B67_12435, R2B67_14565.
UMP <=> Uridine. dTTP + Uridine <=> dTDP + UMP (R02097). Catalysed by uridine kinase: R2B67_12435, R2B67_14565.
UMP <=> Uridine. dCTP + Uridine <=> dCDP + UMP (R02327). Catalysed by uridine kinase: R2B67_12435, R2B67_14565.
UMP <=> Uridine. dUTP + Uridine <=> dUDP + UMP (R02332). Catalysed by uridine kinase: R2B67_12435, R2B67_14565.
Riboflavin <=> FMN. FMN + H2O <=> Riboflavin + Orthophosphate (R00548, EC 3.1.3.102). Catalysed by FMN hydrolase / 5-amino-6-(5-phospho-D-ribitylamino)uracil phosphatase: R2B67_21010.
Thiamin diphosphate <=> Thiamin monophosphate. Thiamin diphosphate + H2O <=> Thiamin monophosphate + Orthophosphate (R00615, EC 3.6.1.-). Catalysed by ribosome biogenesis GTPase / thiamine phosphate phosphatase: rsgA.
Thiamin diphosphate <=> Thiamin triphosphate. Thiamin diphosphate + ADP <=> Thiamin triphosphate + AMP (R11319, EC 2.7.4.3). Catalysed by adenylate kinase: R2B67_13370.
1-Phosphatidyl-D-myo-inositol <=> Inositol 1-phosphate. 1-Phosphatidyl-D-myo-inositol + H2O <=> Inositol 1-phosphate + 1,2-Diacyl-sn-glycerol (R03332, EC 3.1.4.3, 4.6.1.13). Catalysed by phospholipase C: R2B67_03045, R2B67_08900; 1-phosphatidylinositol phosphodiesterase: R2B67_16245.
Inositol 1-phosphate <=> myo-Inositol. Inositol 1-phosphate + H2O <=> myo-Inositol + Orthophosphate (R01185, EC 3.1.3.25). Catalysed by myo-inositol-1(or 4)-monophosphatase: R2B67_05830, R2B67_07125, R2B67_21150.
myo-Inositol <=> 2,4,6/3,5-Pentahydroxycyclohexanone. myo-Inositol + NAD+ <=> 2,4,6/3,5-Pentahydroxycyclohexanone + NADH + H+ (R01183, EC 1.1.1.18). Catalysed by myo-inositol 2-dehydrogenase / D-chiro-inositol 1-dehydrogenase: R2B67_04955.
2,4,6/3,5-Pentahydroxycyclohexanone <=> 3D-3,5/4-Trihydroxycyclohexane-1,2-dione. 2,4,6/3,5-Pentahydroxycyclohexanone <=> 3D-3,5/4-Trihydroxycyclohexane-1,2-dione + H2O (R02782, EC 4.2.1.44). Catalysed by inosose dehydratase: R2B67_24525.
3D-3,5/4-Trihydroxycyclohexane-1,2-dione <=> 5-Deoxy-D-glucuronate. 3D-3,5/4-Trihydroxycyclohexane-1,2-dione + H2O <=> 5-Deoxy-D-glucuronate (R08603, EC 3.7.1.22). Catalysed by 3D-(3,5/4)-trihydroxycyclohexane-1,2-dione acylhydrolase (decyclizing): iolD (R2B67_24545).
5-Deoxy-D-glucuronate <=> 2-Deoxy-5-keto-D-gluconic acid (R08503, EC 5.3.1.30). Catalysed by 5-deoxy-glucuronate isomerase: iolB (R2B67_24540).
1-Phosphatidyl-D-myo-inositol <=> Phosphatidyl-myo-inositol monomannoside. GDP-D-mannose + 1-Phosphatidyl-D-myo-inositol <=> GDP + Phosphatidyl-myo-inositol monomannoside (R12038, EC 2.4.1.345). Catalysed by phosphatidyl-myo-inositol alpha-mannosyltransferase: R2B67_31080.
Triacylated phosphatidyl-myo-inositol monomannoside <=> Triacylated phosphatidyl-myo-inositol dimannoside. GDP-D-mannose + Triacylated phosphatidyl-myo-inositol monomannoside <=> GDP + Triacylated phosphatidyl-myo-inositol dimannoside (R12041, EC 2.4.1.346). Catalysed by phosphatidyl-myo-inositol dimannoside synthase: R2B67_08065, R2B67_27860.
Phosphatidyl-myo-inositol monomannoside <=> Phosphatidyl-myo-inositol dimannoside. GDP-D-mannose + Phosphatidyl-myo-inositol monomannoside <=> GDP + Phosphatidyl-myo-inositol dimannoside (R12040, EC 2.4.1.346). Catalysed by phosphatidyl-myo-inositol dimannoside synthase: R2B67_08065, R2B67_27860.
Menaquinone <=> Menaquinol. Menaquinone + H+ + NADH <=> Menaquinol + NAD+ (R02964, EC 1.6.5.2). Catalysed by NAD(P)H dehydrogenase (quinone): wrbA (R2B67_20160); NAD(P)H dehydrogenase (quinone): R2B67_10245, R2B67_13745.
2-Polyprenyl-6-methoxy-1,4-benzoquinone <=> 2-Polyprenyl-3-methyl-6-methoxy-1,4-benzoquinone. 2-Polyprenyl-6-methoxy-1,4-benzoquinone + S-Adenosyl-L-methionine <=> 2-Polyprenyl-3-methyl-6-methoxy-1,4-benzoquinone + S-Adenosyl-L-homocysteine (R08774). Catalysed by demethylmenaquinone methyltransferase / 2-methoxy-6-polyprenyl-1,4-benzoquinol methylase: R2B67_14045.
Links Ubiquinol and Ubiquinone. 2 Ubiquinol + Oxygen + 4 H+ <=> 2 Ubiquinone + 2 H2O + 4 H+ (R11325, EC 7.1.1.7). Catalysed by cytochrome bd ubiquinol oxidase subunit I: R2B67_07545, R2B67_17635; cytochrome bd ubiquinol oxidase subunit II: R2B67_07550, cydB (R2B67_17630).

Name of this pathway: Metabolic pathways - Streptomyces cyaneofuscatus
KEGG pathway scye01100
